Terpenoid backbone biosynthesis in Escherichia coli O104 H4 str Ec11 4987
Subsystem of AGORA2 Escherichia coli O104 H4 str Ec11 4987, a genome-scale metabolic model of Escherichia coli O104 H4 str Ec11 4987, version 2.01. It holds 20 reactions and 16 genes.

- Glyceraldehyde 3-phosphate + proton + Pyruvate → Carbon dioxide + 1-deoxy-D-xylulose 5-phosphate in the cytosol. 1-deoxy-D-xylulose 5-phosphate synthase (EC 4.1.3.37), encoded by 1240763.3.3812.peg.
- 1-deoxy-D-xylulose 5-phosphate + proton + Nicotinamide adenine dinucleotide phosphate - reduced ⇌ 2-C-methyl-D-erythritol 4-phosphate + Nicotinamide adenine dinucleotide phosphate in the cytosol. 1-deoxy-D-xylulose reductoisomerase, reversible (EC 1.1.1.267), encoded by BAE69_RS17690 or WP_000811923.1.
- 2-C-methyl-D-erythritol 4-phosphate + CTP + proton → 4-(cytidine 5-diphospho)-2-C-methyl-D-erythritol + Diphosphate in the cytosol. 2-C-methyl-D-erythritol 4-phosphate cytidylyltransferase (EC 2.7.7.60), encoded by WP_000246138.1 or BAE69_RS06945.
- 4-(cytidine 5-diphospho)-2-C-methyl-D-erythritol + ATP → 2-phospho-4-(cytidine 5-diphospho)-2-C-methyl-D-erythritol + ADP + proton in the cytosol. 4-(cytidine 5-diphospho)-2-C-methyl-D-erythritol kinase (EC 2.7.1.148), encoded by BAE69_RS24065.
- 2-phospho-4-(cytidine 5-diphospho)-2-C-methyl-D-erythritol → 2-C-methyl-D-erythritol 2,4-cyclodiphosphate + CMP in the cytosol. 2-C-methyl-D-erythritol 2,4-cyclodiphosphate synthase (EC 4.6.1.12), encoded by WP_001219242.1 or BAE69_RS06940.
- 2-C-methyl-D-erythritol 2,4-cyclodiphosphate + Nicotinamide adenine dinucleotide - reduced → 1-hydroxy-2-methyl-2-(E)-butenyl 4-diphosphate + Water + Nicotinamide adenine dinucleotide in the cytosol. 2C-methyl-D-erythritol 2,4 cyclodiphosphate dehydratase (EC 1.17.7.1), encoded by BAE69_RS05850.
- 1-hydroxy-2-methyl-2-(E)-butenyl 4-diphosphate + proton + Nicotinamide adenine dinucleotide - reduced → Dimethylallyl diphosphate + Water + Nicotinamide adenine dinucleotide in the cytosol. 1-hydroxy-2-methyl-2-(E)-butenyl 4-diphosphate reductase (dmpp) (EC 1.17.1.2), encoded by BAE69_RS16965 or WP_001166395.1.
- Aspulvinone E + 2 Dimethylallyl diphosphate ⇌ Aspulvinone H + 2 Diphosphate in the cytosol. Dimethylallyl-diphosphate:aspulvinone-E dimethylallyltransferase, encoded by BAE69_RS14635.
- 1-hydroxy-2-methyl-2-(E)-butenyl 4-diphosphate + proton + Nicotinamide adenine dinucleotide phosphate - reduced ⇌ Dimethylallyl diphosphate + Water + Nicotinamide adenine dinucleotide phosphate in the cytosol. 4-hydroxy-3-methylbut-2-enyl diphosphate reductase (NADP), reversible (EC 1.17.1.2), encoded by BAE69_RS16965 or WP_001166395.1.
- Dimethylallyl diphosphate + Leachianone G ⇌ Diphosphate + Sophoraflavanone G in the cytosol. dimethylallyl-diphosphate:leachianone-G 2-dimethylallyltransferase, encoded by BAE69_RS15505.
- Dimethylallyl diphosphate + Naringenin ⇌ Flavaprenin + Diphosphate in the cytosol. dimethylallyl-diphosphate:naringenin 8-dimethylallyltransferase, encoded by BAE69_RS14025.
- 1-hydroxy-2-methyl-2-(E)-butenyl 4-diphosphate + proton + Nicotinamide adenine dinucleotide - reduced → Water + Isopentenyl diphosphate + Nicotinamide adenine dinucleotide in the cytosol. 1-hydroxy-2-methyl-2-(E)-butenyl 4-diphosphate reductase (ipdp) (EC 1.17.1.2), encoded by BAE69_RS16965 or WP_001166395.1.
- 2-trans,6-trans,10-trans-geranylgeranyl diphosphate(3-) + Isopentenyl diphosphate → all-trans-Pentaprenyl diphosphate + Diphosphate in the cytosol. geranylgeranyltranstransferase (EC 2.5.1.81), encoded by BAE69_RS09780.
- Isopentenyl diphosphate + all-trans-Pentaprenyl diphosphate → all-trans-Hexaprenyl diphosphate + Diphosphate in the cytosol. trans-pentaprenyltranstransferase (EC 2.5.1.90), encoded by BAE69_RS09780.
- all-trans-Hexaprenyl diphosphate + Isopentenyl diphosphate → all-trans-Heptaprenyl diphosphate + Diphosphate in the cytosol. trans-hexaprenyltranstransferase (EC 2.5.1.30), encoded by BAE69_RS09780.
- all-trans-Heptaprenyl diphosphate + Isopentenyl diphosphate → all-trans-Octaprenyl diphosphate + Diphosphate in the cytosol. all-trans-Heptaprenyltransferase (EC 2.5.1.90), encoded by BAE69_RS09780.
- Farnesyl diphosphate + 4 Isopentenyl diphosphate → all-trans-Heptaprenyl diphosphate + 4 Diphosphate in the cytosol. prenyl transferase (EC 2.5.1.30), no gene assigned.
- 1-hydroxy-2-methyl-2-(E)-butenyl 4-diphosphate + proton + Nicotinamide adenine dinucleotide phosphate - reduced → Water + Isopentenyl diphosphate + Nicotinamide adenine dinucleotide phosphate in the cytosol. isopentenyl-diphosphateNAD(P)+ oxidoreductase (EC 1.17.1.2), encoded by WP_001166395.1 or BAE69_RS16965.
- Water + O2 + Prenyl-L-cysteine → L-cysteine + Hydrogen peroxide + Prenal in the cytosol. S-prenyl-L-cysteine:oxygen oxidoreductase, encoded by WP_001295196.1.
- 4-hydroxybenzoate + all-trans-Nonaprenyl diphosphate; solanesyl diphosphate ⇌ Nonaprenyl-4-hydroxybenzoate + Diphosphate in the cytosol. solanesyl-diphosphate:4-hydroxybenzoate nonaprenyltransferase, encoded by BAE69_RS14635.